486.36 (emmamglass/PATHGENN): Glycine, serine and threonine metabolism
Organism: Neisseria lactamica
19 reactions and 25 genes.
The model file names no subsystems; reactions are grouped by the subsystem or pathway that their identifiers have in BiGG, VMH, KEGG or MetaCyc, so a group may be only a fragment of its pathway.
The model names genes by KEGG entries, such as bgz:XH91_30775. These are probably homologs, not this organism's own genes.

- Aminoacetone + H2O + O2 → 2-Oxopropanal + NH3 + H2O2 in the cytosol. Aminoacetone:Oxygen Oxidoreductase(Deaminating) (EC 1.4.3.21, 1.4.3.4), encoded by bgz:XH91_30775.
- phosphoserine + H2O → Phosphate + L-Serine in the cytosol. L-O-Phosphoserine phosphohydrolase (EC 3.1.3.3), encoded by apo:Arcpr_1465 or nmq:NMBM04240196_1183.
- L-Serine + Indoleglycerol phosphate ⇌ H2O + L-Tryptophan + Glyceraldehyde3-phosphate in the cytosol. Tryptophan Synthase (EC 4.2.1.20), encoded by nla:NLA_15640 or nla:NLA_15340.
- L-Serine + Tetrahydrofolate ⇌ H2O + Glycine + 5-10-Methylenetetrahydrofolate in the cytosol. 5,10-Methylenetetrahydrofolate:glycine hydroxymethyltransferase (EC 2.1.2.1), encoded by nla:NLA_9410 or fnc:HMPREF0946_01282.
- Lipoylprotein + Glycine + H+ ⇌ CO2 + S-Aminomethyldihydrolipoylprotein in the cytosol. Glycine-Cleavage Complex (Lipoylprotein), Mitochondrial (EC 1.4.4.2), encoded by nla:NLA_6060.
- S-Aminomethyldihydrolipoylprotein + Tetrahydrofolate ⇌ 5-10-Methylenetetrahydrofolate + Dihydrolipolprotein + NH3 in the cytosol. S-Aminomethyldihydrolipoylprotein:(6S)-Tetrahydrofolate Aminomethyltransferase (Ammonia-Forming) (EC 2.1.2.10), encoded by age:AA314_08926 or nla:NLA_16600.
- NAD + Dihydrolipolprotein ⇌ NADH + H+ + Lipoylprotein in the cytosol. dihydrolipoylprotein:NAD+ oxidoreductase (EC 1.8.1.4), encoded by nmd:NMBG2136_0919 or nmq:NMBM04240196_1205 or nla:NLA_11770.
- L-Serine → NH3 + Pyruvate in the cytosol. L-Serine Ammonia-Lyase (EC 4.2.1.13, 4.3.1.17, 4.3.1.19), encoded by nla:NLA_1730 or nla:NLA_13600.
- L-Serine + CDP-diacylglycerol ⇌ CMP + H+ + ps_BS in the cytosol. Cdp-Diacylglycerol:L-Serine 3-Phosphatidyltransferase (EC 2.7.8.8), encoded by nla:NLA_11530.
- L-Homoserine + NAD ⇌ NADH + H+ + L-Aspartate4-semialdehyde in the cytosol. Homoserine Dehydrogenase (EC 1.1.1.3), encoded by nla:NLA_10340.
- 4-Phospho-L-aspartate + NADPH + H+ ⇌ L-Aspartate4-semialdehyde + NADP + Phosphate in the cytosol. Aspartate-Semialdehyde Dehydrogenase (EC 1.2.1.11), encoded by nla:NLA_2430 or kci:CKCE_0405.
- NADP + L-Homoserine ⇌ NADPH + H+ + L-Aspartate4-semialdehyde in the cytosol. Homoserine Dehydrogenase (EC 1.1.1.3), encoded by nla:NLA_10340.
- ATP + L-Homoserine → O-Phospho-L-homoserine + ADP + H+ in the cytosol. ATP:L-homoserine O-phosphotransferase (EC 2.7.1.39), encoded by nmn:NMCC_0170.
- H2O + O-Phospho-L-homoserine → L-Threonine + Phosphate in the cytosol. O-Phospho-L-homoserine phospho-lyase (adding water) (EC 4.2.3.1, 4.2.99.2), encoded by nla:NLA_10720.
- L-Threonine → NH3 + 2-Oxobutyrate in the cytosol. L-serine dehydratase (EC 4.3.1.19), encoded by nla:NLA_13600.
- 2-Oxoglutarate + phosphoserine ⇌ 3-Phosphonooxypyruvate + L-Glutamate in the cytosol. 3Php Transaminase (EC 2.6.1.52), encoded by nla:NLA_6450.
- ATP + L-Aspartate ⇌ ADP + 4-Phospho-L-aspartate in the cytosol. Aspartate Kinase (EC 2.7.2.4), encoded by nla:NLA_7800.
- Ectoine + H2O ⇌ (2S)-2-acetamido-4-aminobutanoate in the cytosol. R09800 (EC 3.5.4.44), encoded by rei:IE4771_PB00253.
- NAD + Glycerate ⇌ Hydroxypyruvate + NADH + H+ in the cytosol. D-Glycerate Dehydrogenase (EC 1.1.1.26, 1.1.1.29, 1.1.1.81), encoded by nla:NLA_0030.

Genes: bgz:XH91_30775, nla:NLA_2430, kci:CKCE_0405, apo:Arcpr_1465, nmq:NMBM04240196_1183, age:AA314_08926, nla:NLA_16600, nla:NLA_6060, nmd:NMBG2136_0919, nmq:NMBM04240196_1205, nla:NLA_11770, nla:NLA_15640, nla:NLA_15340, nla:NLA_10340, nla:NLA_9410, fnc:HMPREF0946_01282, nmn:NMCC_0170, nla:NLA_1730, nla:NLA_13600, nla:NLA_10720, nla:NLA_6450, nla:NLA_7800, nla:NLA_11530, rei:IE4771_PB00253, nla:NLA_0030